One subsystem of Achromobacter xylosoxidans GCA_016027035.1 (cristalzucsd/Achromobacter_xylosoxidans), a genome-scale metabolic model of Achromobacter xylosoxidans: 3 reactions and 7 genes.
The model file names no subsystems; reactions are grouped by the subsystem or pathway that their identifiers have in BiGG, VMH, KEGG or MetaCyc, so a group may be only a fragment of its pathway.

reaction | equation | compartment | EC | gene rule | PMID
Methylcrotonoyl-CoA carboxylase | ATP + Bicarbonate + 3-Methylbut-2-enoyl-CoA -> H+ + ADP + Phosphate + 3-Methylglutaconyl-CoA | cytoplasm | 6.4.1.4 | G_QPR95917__46__1 and G_QPR95916__46__1 | -
Methylglutaconyl-CoA hydratase | H2O + 3-Methylglutaconyl-CoA <-> Hydroxymethylglutaryl CoA | cytoplasm | 4.2.1.18 | G_QPR93989__46__1 or G_QPR97285__46__1 | -
2-oxoisovalerate dehydrogenase (acylating; 4-methyl-2-oxopentaoate) | NAD+ + 4-Methyl-2-oxopentanoate + CoA <-> NADH + CO2 + Isovaleryl-CoA | cytoplasm | 1.2.1, 1.2.1.25 | G_QPR93838__46__1 and G_QPR93836__46__1 and G_QPR93839__46__1 and G_QPR93838__46__1 | -

Genes: G_QPR95917__46__1, G_QPR95916__46__1, G_QPR93838__46__1, G_QPR93836__46__1, G_QPR93839__46__1, G_QPR93989__46__1, G_QPR97285__46__1

Subsystem: Valine, leucine and isoleucine degradation